Pathway: Nucleotide metabolism - Kosakonia oryzendophytica
KEGG pathway koo01232
Organism: Kosakonia oryzendophytica (Prokaryotes > Bacteria > Enterobacteria > Kosakonia)
Projected from a reference pathway through KEGG orthologs, so not all of it need apply to this organism.
Only part of this genome's gene assignments is listed here.
Class: Pathway map

## Deoxyribonucleotide biosynthesis, ADP/GDP/CDP/UDP => dATP/dGTP/dCTP/dUTP (module M00053, complete in this genome)
1. ADP => dADP. dADP + Thioredoxin disulfide + H2O <=> Thioredoxin + ADP (R02017, EC 1.17.4.1). Catalysed by ribonucleoside-diphosphate reductase alpha chain: nrdE (O9K67_05470), nrdA (O9K67_07945); ribonucleoside-diphosphate reductase beta chain: nrdF (O9K67_05465), nrdB (O9K67_07940).
2. dADP <=> dATP. ATP + dADP <=> ADP + dATP (R01137, EC 2.7.4.6). Catalysed by nucleoside-diphosphate kinase: ndk (O9K67_06640).
3. New starting compound: GDP => dGDP. dGDP + Thioredoxin disulfide + H2O <=> GDP + Thioredoxin (R02019, EC 1.17.4.1). Catalysed by ribonucleoside-diphosphate reductase alpha chain: nrdE, nrdA; ribonucleoside-diphosphate reductase beta chain: nrdF, nrdB.
4. dGDP <=> dGTP. ATP + dGDP <=> ADP + dGTP (R01857, EC 2.7.4.6). Catalysed by nucleoside-diphosphate kinase: ndk.
5. New starting compound: CDP => dCDP. dCDP + Thioredoxin disulfide + H2O <=> Thioredoxin + CDP (R02024, EC 1.17.4.1). Catalysed by ribonucleoside-diphosphate reductase alpha chain: nrdE, nrdA; ribonucleoside-diphosphate reductase beta chain: nrdF, nrdB.
6. dCDP <=> dCTP. ATP + dCDP <=> ADP + dCTP (R02326, EC 2.7.4.6). Catalysed by nucleoside-diphosphate kinase: ndk.
7. New starting compound: UDP <=> dUDP. dUDP + Thioredoxin disulfide + H2O <=> Thioredoxin + UDP (R02018, EC 1.17.4.1). Catalysed by ribonucleoside-diphosphate reductase alpha chain: nrdE, nrdA; ribonucleoside-diphosphate reductase beta chain: nrdF, nrdB.
8. dUDP <=> dUTP. ATP + dUDP <=> ADP + dUTP (R02331, EC 2.7.4.6). Catalysed by nucleoside-diphosphate kinase: ndk.

## Pyrimidine deoxyribonucleotide biosynthesis, UDP => dTTP (module M00938, complete in this genome)
1. UDP <=> dUDP. Reaction R02018 (nrdE, nrdA, nrdF, nrdB), as in step 7 of module M00053.
2. dUDP <=> dUTP. Reaction R02331 (ndk), as in step 8 of module M00053.
3. dUTP => dUMP. dUTP + H2O <=> dUMP + Diphosphate (R02100, EC 3.6.1.23). Catalysed by dUTP diphosphatase: dut (O9K67_00560).
4. dUMP => dTMP. dUMP + 5,10-Methylenetetrahydrofolate <=> Dihydrofolate + dTMP (R02101, EC 2.1.1.45). Catalysed by thymidylate synthase: thyA (O9K67_04625).
5. dTMP => dTDP. ATP + dTMP <=> ADP + dTDP (R02094, EC 2.7.4.9). Catalysed by dTMP kinase: tmk (O9K67_15055).
6. dTDP <=> dTTP. ATP + dTDP <=> ADP + dTTP (R02093, EC 2.7.4.6). Catalysed by nucleoside-diphosphate kinase: ndk.

## Guanine ribonucleotide biosynthesis, IMP => GDP,GTP (module M00050, complete in this genome)
1. IMP => Xanthosine 5'-phosphate. IMP + NAD+ + H2O <=> Xanthosine 5'-phosphate + NADH + H+ (R01130, EC 1.1.1.205). Catalysed by IMP dehydrogenase: guaB (O9K67_06705).
2. Xanthosine 5'-phosphate => GMP. ATP + Xanthosine 5'-phosphate + Ammonia <=> AMP + Diphosphate + GMP (R01230, EC 6.3.5.2). Catalysed by GMP synthase (glutamine-hydrolysing): guaA (O9K67_06710). Alternatively: ATP + Xanthosine 5'-phosphate + L-Glutamine + H2O <=> AMP + Diphosphate + GMP + L-Glutamate (R01231, EC 6.3.5.2). Catalysed by GMP synthase (glutamine-hydrolysing): guaA.
3. GMP <=> GDP. ATP + GMP <=> ADP + GDP (R00332, EC 2.7.4.8). Catalysed by guanylate kinase: gmk (O9K67_00505).
4. GDP <=> GTP. ATP + GDP <=> ADP + GTP (R00330, EC 2.7.4.6). Catalysed by nucleoside-diphosphate kinase: ndk.

## Pyrimidine ribonucleotide biosynthesis, UMP => UDP/UTP,CDP/CTP (module M00052, complete in this genome)
1. UMP <=> UDP. ATP + UMP <=> ADP + UDP (R00158, EC 2.7.4.22). Catalysed by uridylate kinase: pyrH (O9K67_20320).
2. UDP <=> UTP. ATP + UDP <=> ADP + UTP (R00156, EC 2.7.4.6). Catalysed by nucleoside-diphosphate kinase: ndk.
3. UTP => CTP. ATP + UTP + Ammonia <=> ADP + Orthophosphate + CTP (R00571, EC 6.3.4.2). Catalysed by CTP synthase: pyrG (O9K67_19965). Alternatively: ATP + UTP + L-Glutamine + H2O <=> ADP + Orthophosphate + CTP + L-Glutamate (R00573, EC 6.3.4.2). Catalysed by CTP synthase: pyrG.
4. CTP <=> CDP. ATP + CDP <=> ADP + CTP (R00570, EC 2.7.4.6). Catalysed by nucleoside-diphosphate kinase: ndk.

## Adenine ribonucleotide biosynthesis, IMP => ADP,ATP (module M00049, complete in this genome)
1. IMP => N6-(1,2-Dicarboxyethyl)-AMP. GTP + IMP + L-Aspartate <=> GDP + Orthophosphate + N6-(1,2-Dicarboxyethyl)-AMP (R01135, EC 6.3.4.4). Catalysed by adenylosuccinate synthase: purA (O9K67_22305).
2. N6-(1,2-Dicarboxyethyl)-AMP => AMP. N6-(1,2-Dicarboxyethyl)-AMP <=> Fumarate + AMP (R01083, EC 4.3.2.2). Catalysed by adenylosuccinate lyase: purB (O9K67_01465), purB (O9K67_14890).
3. AMP <=> ADP. ATP + AMP <=> 2 ADP (R00127, EC 2.7.4.3). Catalysed by adenylate kinase: adk (O9K67_18890).
4. ADP <=> ATP. ATP + NDP <=> ADP + Nucleoside triphosphate (R00331, EC 2.7.4.6). Catalysed by nucleoside-diphosphate kinase: ndk.

## Adenine ribonucleotide degradation, AMP => Urate (module M00958, partly present)
1. AMP => IMP. Reaction R00181.
2. IMP => Inosine. IMP + H2O <=> Inosine + Orthophosphate (R01126, EC 3.1.3.5, 3.1.3.-). Catalysed by 5'-nucleotidase: O9K67_17370; 5'/3'-nucleotidase: surE (O9K67_04785), surE (O9K67_08280); GMP/IMP 5'-nucleotidase: yrfG (O9K67_01990).
3. From the substrate of step 1: AMP => Adenosine. AMP + H2O <=> Adenosine + Orthophosphate (R00183, EC 3.1.3.5). Catalysed by 5'-nucleotidase: O9K67_17370; 5'/3'-nucleotidase: surE.
4. Adenosine => Inosine. Adenosine + H2O <=> Inosine + Ammonia (R01560, EC 3.5.4.4). Catalysed by adenosine deaminase: add (O9K67_07170), add (O9K67_13715); purine-nucleoside/S-methyl-5'-thioadenosine phosphorylase / adenosine deaminase: yfiH (O9K67_06300).
5. Inosine <=> Hypoxanthine. Inosine + Orthophosphate <=> Hypoxanthine + alpha-D-Ribose 1-phosphate (R01863, EC 2.4.2.1). Catalysed by purine-nucleoside phosphorylase: deoD (O9K67_21110); purine-nucleoside/S-methyl-5'-thioadenosine phosphorylase / adenosine deaminase: yfiH; purine/pyrimidine-nucleoside phosphorylase: ppnP (O9K67_19465).
6. Hypoxanthine => Xanthine. Reaction R01768 or R01769.
7. Xanthine => Urate. Reaction R02103 or R02107.

## Guanine ribonucleotide degradation, GMP => Urate (module M00959, partly present)
1. GMP => Guanosine. GMP + H2O <=> Guanosine + Orthophosphate (R01227, EC 3.1.3.5, 3.1.3.-). Catalysed by 5'-nucleotidase: O9K67_17370; 5'/3'-nucleotidase: surE; GMP/IMP 5'-nucleotidase: yrfG.
2. Guanosine <=> Guanine. Guanosine + Orthophosphate <=> Guanine + alpha-D-Ribose 1-phosphate (R02147, EC 2.4.2.1). Catalysed by purine-nucleoside phosphorylase: deoD; purine-nucleoside/S-methyl-5'-thioadenosine phosphorylase / adenosine deaminase: yfiH; purine/pyrimidine-nucleoside phosphorylase: ppnP.
3. Guanine => Xanthine. Reaction R01676.
4. Xanthine => Urate. Reaction R02103 or R02107.

## Further reactions
* AMP => Adenine. AMP + H2O <=> Adenine + D-Ribose 5-phosphate (R00182, EC 3.2.2.4). Catalysed by pyrimidine/purine-5'-nucleotide nucleosidase: ppnN (O9K67_20035).
* Adenine <=> AMP. AMP + Diphosphate <=> Adenine + 5-Phospho-alpha-D-ribose 1-diphosphate (R00190, EC 2.4.2.7). Catalysed by adenine phosphoribosyltransferase: apt (O9K67_18915).
* Hypoxanthine => IMP. IMP + Diphosphate <=> Hypoxanthine + 5-Phospho-alpha-D-ribose 1-diphosphate (R01132, EC 2.4.2.8). Catalysed by hypoxanthine phosphoribosyltransferase: hpt (O9K67_20495).
* dGTP => Deoxyguanosine. dGTP + H2O <=> Deoxyguanosine + Triphosphate (R01856, EC 3.1.5.1). Catalysed by dGTPase: dgt (O9K67_20365).
* dGMP => Deoxyguanosine. dGMP + H2O <=> Deoxyguanosine + Orthophosphate (R01968, EC 3.1.3.5, 3.1.3.89). Catalysed by 5'-nucleotidase: O9K67_17370; 5'/3'-nucleotidase: surE; 5'-deoxynucleotidase: yfbR (O9K67_07765).
* Deoxyguanosine <=> Guanine. Deoxyguanosine + Orthophosphate <=> Guanine + 2-Deoxy-D-ribose 1-phosphate (R01969, EC 2.4.2.1). Catalysed by purine-nucleoside phosphorylase: deoD.
* Guanine => GMP. GMP + Diphosphate <=> Guanine + 5-Phospho-alpha-D-ribose 1-diphosphate (R01229, EC 2.4.2.22, 2.4.2.8). Catalysed by hypoxanthine phosphoribosyltransferase: hpt; xanthine phosphoribosyltransferase: gpt (O9K67_19790).
* dGMP <=> dGDP. ATP + dGMP <=> ADP + dGDP (R02090, EC 2.7.4.8). Catalysed by guanylate kinase: gmk.
* CMP => Cytosine. CMP + H2O <=> Cytosine + D-Ribose 5-phosphate (R00510, EC 3.2.2.10). Catalysed by pyrimidine/purine-5'-nucleotide nucleosidase: ppnN.
* Uracil => UMP. UMP + Diphosphate <=> Uracil + 5-Phospho-alpha-D-ribose 1-diphosphate (R00966, EC 2.4.2.9). Catalysed by uracil phosphoribosyltransferase: upp (O9K67_06780).
* UMP => Uridine. UMP + H2O <=> Uridine + Orthophosphate (R00963, EC 3.1.3.5, 3.1.3.-). Catalysed by 5'-nucleotidase: O9K67_17370; 5'/3'-nucleotidase: surE; pyrimidine 5'-nucleotidase: yjjG (O9K67_21165).
* Uridine => UMP. ATP + Uridine <=> ADP + UMP (R00964, EC 2.7.1.48). Catalysed by uridine kinase: udk (O9K67_08500).
* UMP => Uracil. UMP + H2O <=> Uracil + D-Ribose 5-phosphate (R12955, EC 3.2.2.10). Catalysed by pyrimidine/purine-5'-nucleotide nucleosidase: ppnN.
* Uridine => UMP. GTP + Uridine <=> GDP + UMP (R00968, EC 2.7.1.48). Catalysed by uridine kinase: udk.
* Uridine => Uracil. Uridine + H2O <=> Uracil + D-Ribose (R01080, EC 3.2.2.3, 3.2.2.8). Catalysed by non-specific riboncleoside hydrolase: rihC (O9K67_20910).
* Uridine <=> Uracil. Uridine + Orthophosphate <=> Uracil + alpha-D-Ribose 1-phosphate (R01876, EC 2.4.2.2, 2.4.2.3). Catalysed by uridine phosphorylase: udp (O9K67_23510); purine/pyrimidine-nucleoside phosphorylase: ppnP.
* CMP => Cytidine. CMP + H2O <=> Cytidine + Orthophosphate (R00511, EC 3.1.3.5, 3.1.3.-). Catalysed by 5'-nucleotidase: O9K67_17370; 5'/3'-nucleotidase: surE; pyrimidine 5'-nucleotidase: yjjG.
* Cytidine => CMP. ATP + Cytidine <=> ADP + CMP (R00513, EC 2.7.1.48). Catalysed by uridine kinase: udk.
* CMP <=> CDP. ATP + CMP <=> ADP + CDP (R00512, EC 2.7.4.25). Catalysed by CMP/dCMP kinase: cmk (O9K67_16125).
* Cytidine => CMP. GTP + Cytidine <=> GDP + CMP (R00517, EC 2.7.1.48). Catalysed by uridine kinase: udk.
* Cytidine => Uridine. Cytidine + H2O <=> Uridine + Ammonia (R01878, EC 3.5.4.5). Catalysed by cytidine deaminase: cdd (O9K67_08255).
* Cytidine => Cytosine. Cytidine + H2O <=> Cytosine + D-Ribose (R02137, EC 3.2.2.8). Catalysed by non-specific riboncleoside hydrolase: rihC.
* Cytidine <=> Cytosine. Cytidine + Orthophosphate <=> Cytosine + alpha-D-Ribose 1-phosphate (R02296, EC 2.4.2.2). Catalysed by purine/pyrimidine-nucleoside phosphorylase: ppnP.
* dUMP => dUDP. ATP + dUMP <=> ADP + dUDP (R02098, EC 2.7.4.9). Catalysed by dTMP kinase: tmk.
* dUMP => Deoxyuridine. dUMP + H2O <=> Deoxyuridine + Orthophosphate (R02102, EC 3.1.3.5, 3.1.3.89, 3.1.3.-). Catalysed by 5'-nucleotidase: O9K67_17370; 5'/3'-nucleotidase: surE; 5'-deoxynucleotidase: yfbR; pyrimidine 5'-nucleotidase: yjjG.
* Deoxyuridine => dUMP. ATP + Deoxyuridine <=> ADP + dUMP (R02099, EC 2.7.1.21). Catalysed by thymidine kinase: tdk (O9K67_11460).
* dCMP => Deoxycytidine. dCMP + H2O <=> Deoxycytidine + Orthophosphate (R01664, EC 3.1.3.5, 3.1.3.89, 3.1.3.-). Catalysed by 5'-nucleotidase: O9K67_17370; 5'/3'-nucleotidase: surE; 5'-deoxynucleotidase: yfbR; pyrimidine 5'-nucleotidase: yjjG.
* dCMP <=> dCDP. ATP + dCMP <=> ADP + dCDP (R01665, EC 2.7.4.25). Catalysed by CMP/dCMP kinase: cmk.
* Deoxycytidine => Deoxyuridine. Deoxycytidine + H2O <=> Deoxyuridine + Ammonia (R02485, EC 3.5.4.5). Catalysed by cytidine deaminase: cdd.
* dCTP => dUTP. dCTP + H2O <=> dUTP + Ammonia (R02325, EC 3.5.4.13). Catalysed by dCTP deaminase: dcd (O9K67_08505).
* dTMP => Thymidine. dTMP + H2O <=> Thymidine + Orthophosphate (R01569, EC 3.1.3.5, 3.1.3.89, 3.1.3.-). Catalysed by 5'-nucleotidase: O9K67_17370; 5'/3'-nucleotidase: surE; 5'-deoxynucleotidase: yfbR; pyrimidine 5'-nucleotidase: yjjG.
* Thymidine => dTMP. ATP + Thymidine <=> ADP + dTMP (R01567, EC 2.7.1.21). Catalysed by thymidine kinase: tdk.
* dTMP => Thymine. dTMP + H2O <=> Thymine + 2-Deoxy-D-ribose 1-phosphate (R12956, EC 3.2.2.10). Catalysed by pyrimidine/purine-5'-nucleotide nucleosidase: ppnN.
* Thymidine <=> Thymine. Thymidine + Orthophosphate <=> Thymine + 2-Deoxy-D-ribose 1-phosphate (R01570, EC 2.4.2.2, 2.4.2.4). Catalysed by thymidine phosphorylase: deoA (O9K67_21120); purine/pyrimidine-nucleoside phosphorylase: ppnP.
* dTTP => dTMP. dTTP + H2O <=> dTMP + Diphosphate (R11323, EC 3.6.1.9, 3.6.1.-). Catalysed by nucleoside triphosphate diphosphatase: mazG (O9K67_19970); nucleoside triphosphate pyrophosphatase: O9K67_02665.
* Adenosine <=> Adenine. Adenosine + Orthophosphate <=> Adenine + alpha-D-Ribose 1-phosphate (R01561, EC 2.4.2.1). Catalysed by purine-nucleoside phosphorylase: deoD; purine-nucleoside/S-methyl-5'-thioadenosine phosphorylase / adenosine deaminase: yfiH; purine/pyrimidine-nucleoside phosphorylase: ppnP.
* Xanthine => Xanthosine 5'-phosphate. Xanthosine 5'-phosphate + Diphosphate <=> Xanthine + 5-Phospho-alpha-D-ribose 1-diphosphate (R02142, EC 2.4.2.22, 2.4.2.8). Catalysed by hypoxanthine phosphoribosyltransferase: hpt; xanthine phosphoribosyltransferase: gpt.
* Xanthosine 5'-phosphate => Xanthosine. Xanthosine 5'-phosphate + H2O <=> Xanthosine + Orthophosphate (R02719, EC 3.1.3.5). Catalysed by 5'-nucleotidase: O9K67_17370; 5'/3'-nucleotidase: surE.
* Xanthosine <=> Xanthine. Xanthosine + Orthophosphate <=> Xanthine + alpha-D-Ribose 1-phosphate (R02297, EC 2.4.2.1). Catalysed by purine-nucleoside phosphorylase: deoD; purine/pyrimidine-nucleoside phosphorylase: ppnP.
* ATP => AMP. ATP + H2O <=> AMP + Diphosphate (R00087, EC 3.6.1.9). Catalysed by nucleoside triphosphate diphosphatase: mazG.
* ATP => dATP. ATP + Formate <=> dATP + CO2 + H2O (R11634, EC 1.1.98.6). Catalysed by ribonucleoside-triphosphate reductase (formate): nrdD (O9K67_21965).
* GTP => GMP. GTP + H2O <=> GMP + Diphosphate (R00426, EC 3.6.1.9). Catalysed by nucleoside triphosphate diphosphatase: mazG.
* GTP => dGTP. GTP + Formate <=> dGTP + CO2 + H2O (R11633, EC 1.1.98.6). Catalysed by ribonucleoside-triphosphate reductase (formate): nrdD.
* UTP => UMP. UTP + H2O <=> UMP + Diphosphate (R00662, EC 3.6.1.9, 3.6.1.-). Catalysed by nucleoside triphosphate diphosphatase: mazG; nucleoside triphosphate pyrophosphatase: O9K67_02665.
* UTP => dUTP. UTP + Formate <=> dUTP + CO2 + H2O (R11635, EC 1.1.98.6). Catalysed by ribonucleoside-triphosphate reductase (formate): nrdD.
* CTP => CMP. CTP + H2O <=> CMP + Diphosphate (R00515, EC 3.6.1.9, 3.6.1.-). Catalysed by nucleoside triphosphate diphosphatase: mazG; nucleoside triphosphate pyrophosphatase: O9K67_02665.
* CTP => dCTP. CTP + Formate <=> dCTP + CO2 + H2O (R11636, EC 1.1.98.6). Catalysed by ribonucleoside-triphosphate reductase (formate): nrdD.
* dIDP <=> dITP. ATP + dIDP <=> ADP + dITP (R03530, EC 2.7.4.6). Catalysed by nucleoside-diphosphate kinase: ndk.
* 2'-Deoxyinosine 5'-phosphate => Deoxyinosine. 2'-Deoxyinosine 5'-phosphate + H2O <=> Deoxyinosine + Orthophosphate (R12958, EC 3.1.3.5, 3.1.3.89). Catalysed by 5'-nucleotidase: O9K67_17370; 5'/3'-nucleotidase: surE; 5'-deoxynucleotidase: yfbR.
* Deoxyinosine <=> Hypoxanthine. Deoxyinosine + Orthophosphate <=> Hypoxanthine + 2-Deoxy-D-ribose 1-phosphate (R02748, EC 2.4.2.1). Catalysed by purine-nucleoside phosphorylase: deoD.
* XTP => XDP. XTP + H2O <=> XDP + Orthophosphate (R12589, EC 3.6.1.73). Catalysed by inosine/xanthosine triphosphatase: yjjX (O9K67_21065).
* ITP => IDP. ITP + H2O <=> IDP + Orthophosphate (R00719, EC 3.6.1.73). Catalysed by inosine/xanthosine triphosphatase: yjjX.
* IDP <=> ITP. ATP + IDP <=> ADP + ITP (R00722, EC 2.7.4.6). Catalysed by nucleoside-diphosphate kinase: ndk.
* dAMP <=> dADP. ATP + dAMP <=> ADP + dADP (R01547, EC 2.7.4.3). Catalysed by adenylate kinase: adk.
* dAMP => Deoxyadenosine. dAMP + H2O <=> Deoxyadenosine + Orthophosphate (R02088, EC 3.1.3.5, 3.1.3.89). Catalysed by 5'-nucleotidase: O9K67_17370; 5'/3'-nucleotidase: surE; 5'-deoxynucleotidase: yfbR.
* Deoxyadenosine => Deoxyinosine. Deoxyadenosine + H2O <=> Deoxyinosine + Ammonia (R02556, EC 3.5.4.4). Catalysed by adenosine deaminase: add.
* Deoxyadenosine <=> Adenine. Deoxyadenosine + Orthophosphate <=> Adenine + 2-Deoxy-D-ribose 1-phosphate (R02557, EC 2.4.2.1). Catalysed by purine-nucleoside phosphorylase: deoD.

## Modules complete in this genome
* Adenine ribonucleotide biosynthesis, IMP => ADP,ATP (M00049)
* Guanine ribonucleotide biosynthesis, IMP => GDP,GTP (M00050)
* Pyrimidine ribonucleotide biosynthesis, UMP => UDP/UTP,CDP/CTP (M00052)
* Deoxyribonucleotide biosynthesis, ADP/GDP/CDP/UDP => dATP/dGTP/dCTP/dUTP (M00053)
* Pyrimidine deoxyribonucleotide biosynthesis, UDP => dTTP (M00938)
